AGORA2 Acinetobacter baumannii IS 58: Propanoate metabolism
Organism: Acinetobacter baumannii IS 58
8 reactions and 10 genes.

reaction | equation | compartment | EC | gene rule | PMID
AACOAT: Acetoacetyl Coenzyme A:Acetate Coa-Transferase | Acetoacetate + ATP + CoA -> Acetoacetyl-CoA + AMP + Diphosphate | cytosol | 6.2.1.16 | (ACINIS58_RS21135 or ACINIS58_RS06710) or ((ACINIS58_RS13365 or ACINIS58_RS21135 or ACINIS58_RS06710) and unknown gene) | -
ACCOAL: Acetate Coenzyme A Ligase (ADP-Forming) | ATP + CoA + Propionate -> ADP + phosphate + Propanoyl-CoA | cytosol | 6.2.1.13 | ACINIS58_RS08295 and unknown gene | -
MCITS: 2-Methylcitrate Synthase | H2O + Oxaloacetate + Propanoyl-CoA -> 2-methylcitrate(3-) + CoA + H+ | cytosol | 2.3.3.5 | ACINIS58_RS05600 | -
MCITD: 2-methylcitrate dehydratase | 2-methylcitrate(3-) -> (Z)-but-2-ene-1,2,3-tricarboxylate + H2O | cytosol | 4.2.1.79 | ACINIS58_RS05605 | -
MICITDr: 2-Methylisocitrate Dehydratase | (Z)-but-2-ene-1,2,3-tricarboxylate + H2O <-> (2S,3R)-3-hydroxybutane-1,2,3-tricarboxylate | cytosol | 4.2.1.99 | ACINIS58_RS11030 | -
MCITL2: methylisocitrate lyase | (2S,3R)-3-hydroxybutane-1,2,3-tricarboxylate <-> Pyruvate + Succinate | cytosol | 4.1.3.30 | ACINIS58_RS05595 | -
PTA2: Phosphate acetyltransferase | phosphate + Propanoyl-CoA -> CoA + Propanoyl phosphate | cytosol | 2.3.1.8 | ACINIS58_RS07115 | -
PPAKr: Propionate kinase | ADP + Propanoyl phosphate <-> ATP + Propionate | cytosol | 2.7.2.1 | ACINIS58_RS07120 | -